Peptidoglycan biosynthesis - Burkholderia pseudomallei MSHR511
KEGG pathway bpsm00550
Organism: Burkholderia pseudomallei MSHR511 (Prokaryotes > Bacteria > Betaproteobacteria > Burkholderia)
Projected from a reference pathway through KEGG orthologs, so not all of it need apply to this organism.
Class: Metabolism > Glycan biosynthesis and metabolism

Reactions:
  UDP-N-acetyl-alpha-D-glucosamine => UDP-N-acetyl-3-(1-carboxyvinyl)-D-glucosamine. Phosphoenolpyruvate + UDP-N-acetyl-alpha-D-glucosamine <=> UDP-N-acetyl-3-(1-carboxyvinyl)-D-glucosamine + Orthophosphate (R00660, EC 2.5.1.7). Catalysed by UDP-N-acetylglucosamine 1-carboxyvinyltransferase: murA (BBQ_153), BBQ_5149.
  UDP-N-acetyl-3-(1-carboxyvinyl)-D-glucosamine => UDP-N-acetylmuramate. UDP-N-acetylmuramate + NAD+ <=> UDP-N-acetyl-3-(1-carboxyvinyl)-D-glucosamine + NADH + H+ (R03191, EC 1.3.1.98). Catalysed by UDP-N-acetylmuramate dehydrogenase: murB (BBQ_2580).
  UDP-N-acetylmuramate => UDP-N-acetylmuramoyl-L-alanine. ATP + UDP-N-acetylmuramate + L-Alanine <=> ADP + Orthophosphate + UDP-N-acetylmuramoyl-L-alanine (R03193, EC 6.3.2.8). Catalysed by UDP-N-acetylmuramate--alanine ligase: murC (BBQ_277).
  UDP-N-acetylmuramoyl-L-alanine => UDP-N-acetylmuramoyl-L-alanyl-D-glutamate. ATP + UDP-N-acetylmuramoyl-L-alanine + D-Glutamate <=> ADP + Orthophosphate + UDP-N-acetylmuramoyl-L-alanyl-D-glutamate (R02783, EC 6.3.2.9). Catalysed by UDP-N-acetylmuramoylalanine--D-glutamate ligase: murD (BBQ_274).
  UDP-N-acetylmuramoyl-L-alanyl-gamma-D-glutamyl-L-lysine + D-Alanyl-D-alanine => UDPMurNAc(oyl-L-Ala-D-gamma-Glu-L-Lys-D-Ala-D-Ala). ATP + UDP-N-acetylmuramoyl-L-alanyl-gamma-D-glutamyl-L-lysine + D-Alanyl-D-alanine <=> ADP + Orthophosphate + UDPMurNAc(oyl-L-Ala-D-gamma-Glu-L-Lys-D-Ala-D-Ala) (R04573, EC 6.3.2.10). Catalysed by UDP-N-acetylmuramoyl-tripeptide--D-alanyl-D-alanine ligase: murF (BBQ_272).
  UDPMurNAc(oyl-L-Ala-D-gamma-Glu-L-Lys-D-Ala-D-Ala) + di-trans,poly-cis-Undecaprenyl phosphate => MurAc(oyl-L-Ala-D-gamma-Glu-L-Lys-D-Ala-D-Ala)-diphospho-undecaprenol. UDPMurNAc(oyl-L-Ala-D-gamma-Glu-L-Lys-D-Ala-D-Ala) + di-trans,poly-cis-Undecaprenyl phosphate <=> UMP + MurAc(oyl-L-Ala-D-gamma-Glu-L-Lys-D-Ala-D-Ala)-diphospho-undecaprenol (R05629, EC 2.7.8.13). Catalysed by phospho-N-acetylmuramoyl-pentapeptide-transferase: mraY (BBQ_273).
  MurAc(oyl-L-Ala-D-gamma-Glu-L-Lys-D-Ala-D-Ala)-diphospho-undecaprenol => Undecaprenyl-diphospho-N-acetylmuramoyl-(N-acetylglucosamine)-L-alanyl-gamma-D-glutamyl-L-lysyl-D-alanyl-D-alanine. MurAc(oyl-L-Ala-D-gamma-Glu-L-Lys-D-Ala-D-Ala)-diphospho-undecaprenol + UDP-N-acetyl-alpha-D-glucosamine <=> Undecaprenyl-diphospho-N-acetylmuramoyl-(N-acetylglucosamine)-L-alanyl-gamma-D-glutamyl-L-lysyl-D-alanyl-D-alanine + UDP (R05662, EC 2.4.1.227). Catalysed by UDP-N-acetylglucosamine--N-acetylmuramyl-(pentapeptide) pyrophosphoryl-undecaprenol N-acetylglucosamine transferase: murG (BBQ_276).
  UDP-N-acetylmuramoyl-L-alanyl-D-glutamate => UDP-N-acetylmuramoyl-L-alanyl-gamma-D-glutamyl-meso-2,6-diaminopimelate. ATP + UDP-N-acetylmuramoyl-L-alanyl-D-glutamate + meso-2,6-Diaminoheptanedioate <=> ADP + Orthophosphate + UDP-N-acetylmuramoyl-L-alanyl-gamma-D-glutamyl-meso-2,6-diaminopimelate (R02788, EC 6.3.2.13). Catalysed by UDP-N-acetylmuramoyl-L-alanyl-D-glutamate--2,6-diaminopimelate ligase: murE (BBQ_271).
  UDP-N-acetylmuramoyl-L-alanyl-gamma-D-glutamyl-meso-2,6-diaminopimelate + D-Alanyl-D-alanine => UDP-N-acetylmuramoyl-L-alanyl-D-glutamyl-6-carboxy-L-lysyl-D-alanyl-D-alanine. ATP + UDP-N-acetylmuramoyl-L-alanyl-gamma-D-glutamyl-meso-2,6-diaminopimelate + D-Alanyl-D-alanine <=> ADP + Orthophosphate + UDP-N-acetylmuramoyl-L-alanyl-D-glutamyl-6-carboxy-L-lysyl-D-alanyl-D-alanine (R04617, EC 6.3.2.10). Catalysed by UDP-N-acetylmuramoyl-tripeptide--D-alanyl-D-alanine ligase: murF.
  UDP-N-acetylmuramoyl-L-alanyl-D-glutamyl-6-carboxy-L-lysyl-D-alanyl-D-alanine + di-trans,poly-cis-Undecaprenyl phosphate => Undecaprenyl-diphospho-N-acetylmuramoyl-L-alanyl-D-glutamyl-meso-2,6-diaminopimeloyl-D-alanyl-D-alanine. UDP-N-acetylmuramoyl-L-alanyl-D-glutamyl-6-carboxy-L-lysyl-D-alanyl-D-alanine + di-trans,poly-cis-Undecaprenyl phosphate <=> UMP + Undecaprenyl-diphospho-N-acetylmuramoyl-L-alanyl-D-glutamyl-meso-2,6-diaminopimeloyl-D-alanyl-D-alanine (R05630, EC 2.7.8.13). Catalysed by phospho-N-acetylmuramoyl-pentapeptide-transferase: mraY.
  Undecaprenyl-diphospho-N-acetylmuramoyl-L-alanyl-D-glutamyl-meso-2,6-diaminopimeloyl-D-alanyl-D-alanine => Undecaprenyl-diphospho-N-acetylmuramoyl-(N-acetylglucosamine)-L-alanyl-D-glutamyl-meso-2,6-diaminopimeloyl-D-alanyl-D-alanine. Undecaprenyl-diphospho-N-acetylmuramoyl-L-alanyl-D-glutamyl-meso-2,6-diaminopimeloyl-D-alanyl-D-alanine + UDP-N-acetyl-alpha-D-glucosamine <=> Undecaprenyl-diphospho-N-acetylmuramoyl-(N-acetylglucosamine)-L-alanyl-D-glutamyl-meso-2,6-diaminopimeloyl-D-alanyl-D-alanine + UDP (R05032, EC 2.4.1.227). Catalysed by UDP-N-acetylglucosamine--N-acetylmuramyl-(pentapeptide) pyrophosphoryl-undecaprenol N-acetylglucosamine transferase: murG.
  UDP-N-acetyl-3-(1-carboxyvinyl)-D-glucosamine => UDP-N-acetylmuramate. UDP-N-acetylmuramate + NADP+ <=> UDP-N-acetyl-3-(1-carboxyvinyl)-D-glucosamine + NADPH + H+ (R03192, EC 1.3.1.98). Catalysed by UDP-N-acetylmuramate dehydrogenase: murB.
  D-Alanine <=> D-Alanyl-D-alanine. ATP + 2 D-Alanine <=> ADP + Orthophosphate + D-Alanyl-D-alanine (R01150, EC 6.3.2.4). Catalysed by D-alanine-D-alanine ligase: BBQ_278.
  trans,trans-Farnesyl diphosphate => di-trans,poly-cis-Undecaprenyl diphosphate. trans,trans-Farnesyl diphosphate + 8 Isopentenyl diphosphate <=> di-trans,poly-cis-Undecaprenyl diphosphate + 8 Diphosphate (R06447, EC 2.5.1.31). Catalysed by undecaprenyl diphosphate synthase: uppS (BBQ_1181).
  di-trans,poly-cis-Undecaprenyl diphosphate => di-trans,poly-cis-Undecaprenyl phosphate. di-trans,poly-cis-Undecaprenyl diphosphate + H2O <=> di-trans,poly-cis-Undecaprenyl phosphate + Orthophosphate (R05627, EC 3.6.1.27). Catalysed by undecaprenyl-diphosphatase: BBQ_1981, uppP (BBQ_670); undecaprenyl-diphosphatase: BBQ_3726.

Other genes on the map:
  mtgA (BBQ_330): monofunctional biosynthetic peptidoglycan transglycosylase [K03814; EC 2.4.99.28]
  BBQ_120: penicillin-binding, 1A family protein [K05366; EC 2.4.99.28, 3.4.16.4]
  BBQ_5972: penicillin-binding, 1A family protein [K05366; EC 2.4.99.28, 3.4.16.4]
  BBQ_3797: penicillin binding transpeptidase domain protein [K05366; EC 2.4.99.28, 3.4.16.4]
  BBQ_1233: penicillin-binding, 1A family protein [K05366; EC 2.4.99.28, 3.4.16.4]
  pbpC (BBQ_5323): penicillin-binding protein 1C [K05367; EC 2.4.99.28]
  mrdA (BBQ_3249): penicillin-binding protein 2 [K05515; EC 3.4.16.4]
  BBQ_270: penicillin binding transpeptidase domain protein [K03587; EC 3.4.16.4]
  BBQ_4949: penicillin binding transpeptidase domain protein [K03587; EC 3.4.16.4]
  BBQ_4927: penicillin binding transpeptidase domain protein [K03587; EC 3.4.16.4]
  BBQ_4928: D-alanyl-D-alanine carboxypeptidase family protein [K07258; EC 3.4.16.4]
  BBQ_3001: D-alanyl-D-alanine carboxypeptidase family protein [K07258; EC 3.4.16.4]
  dacB (BBQ_2643): D-alanyl-D-alanine carboxypeptidase/D-alanyl-D-alanine-endopeptidase [K07259; EC 3.4.16.4, 3.4.21.-]
